Cardiolipin Biosynthesis CL(i-13:0/14:0/14:0/23:0) (SMP0231275, PW233017)

Organism: Homo sapiens
Category: Metabolite Pathway / Metabolic

Summary
Cardiolipin (CL) is an important component of the inner mitochondrial membrane where it constitutes about 20% of the total lipid composition. It is essential for the optimal function of numerous enzymes that are involved in mitochondrial energy metabolism (Wikipedia). Cardiolipin biosynthesis occurs mainly in the mitochondria, but there also exists an alternative synthesis route for CDP-diacylglycerol that takes place in the endoplasmic reticulum. This second route may supplement this pathway. All membrane-localized enzymes are coloured dark green in the image. First, dihydroxyacetone phosphate (or glycerone phosphate) from glycolysis is used by the cytosolic enzyme glycerol-3-phosphate dehydrogenase [NAD(+)] to synthesize sn-glycerol 3-phosphate. Second, the mitochondrial outer membrane enzyme glycerol-3-phosphate acyltransferase esterifies an acyl-group to the sn-1 position of sn-glycerol 3-phosphate to form 1-acyl-sn-glycerol 3-phosphate (lysophosphatidic acid or LPA). Third, the enzyme 1-acyl-sn-glycerol-3-phosphate acyltransferase converts LPA into phosphatidic acid (PA or 1,2-diacyl-sn-glycerol 3-phosphate) by esterifying an acyl-group to the sn-2 position of the glycerol backbone. PA is then transferred to the inner mitochondrial membrane to continue cardiolipin synthesis. Fourth, magnesium-dependent phosphatidate cytidylyltransferase catalyzes the conversion of PA into CDP-diacylglycerol. Fifth, CDP-diacylglycerol--glycerol-3-phosphate 3-phosphatidyltransferase synthesizes phosphatidylglycerophosphate (PGP). Sixth, phosphatidylglycerophosphatase and protein-tyrosine phosphatase dephosphorylates PGP to form phosphatidylglycerol (PG). Last, cardiolipin synthase catalyzes the synthesis of cardiolipin by transferring a phosphatidyl group from a second CDP-diacylglycerol to PG. It requires a divalent metal cation cofactor.

Reactions among these elements
1. Dihydroxyacetone phosphate + NADH => Glycerol 3-phosphate + NAD; enzyme: Glycerol-3-phosphate dehydrogenase [NAD(+)], cytoplasmic (GPD1)
2. Isotridecanoyl-CoA + Glycerol 3-phosphate => Coenzyme A + LysoPA(i-13:0/0:0); enzyme: Glycerol-3-phosphate acyltransferase (GPAM)

Proteins
Glycerol-3-phosphate dehydrogenase [NAD(+)], cytoplasmic (GPD1, P21695); 1-Acyl-sn-glycerol-3-phosphate acyltransferase epsilon (AGPAT5, Q9NUQ2); Phosphatidate cytidylyltransferase 2 (CDS2, O95674); CDP-diacylglycerol--glycerol-3-phosphate 3-phosphatidyltransferase, mitochondrial (PGS1, Q32NB8); Phosphatidylglycerophosphatase and protein-tyrosine phosphatase 1 (PTPMT1, Q8WUK0); Cardiolipin synthase (CRLS1, Q9UJA2); Glycerol-3-phosphate acyltransferase

Genes in the diagram
GPAM

Metabolites
Coenzyme A; Cytidine monophosphate; Cytidine triphosphate; Dihydroxyacetone phosphate; Glycerol 3-phosphate; Hydrogen Ion; Isotridecanoyl-CoA; LysoPA(i-13:0/0:0); NAD; NADH; PG(16:0/16:0); Phosphate; Pyrophosphate; Tetradecanoyl-CoA ; Water

References
PMID 16678169, PMID 21173190, PMID 22409430, PMID 18238778, PMID 16460752, PMID 24549054, PMID 7772607, PMID 14702039, PMID 17974005